638_or_mb1_mdr_rdr_dp_mb2_lib_bz_fix (emmaatlls/git_repository_emma): Transport, Inner Membrane (part 2 of 2)
Organism: an organism or community that the file does not name
185 reactions and 122 genes.
The model file names no subsystems; reactions are grouped by the subsystem or pathway that their identifiers have in BiGG, VMH, KEGG or MetaCyc, so a group may be only a fragment of its pathway.

97. Nitrate transport in via proton symport (periplasm)
   H+ [periplasm] + Nitrate [periplasm] -> H+ [cytosol] + Nitrate [cytosol]
   Genes: PIEJJB_01494
   MetaNetX MNXR101993

98. Ornithine transport via ABC system (periplasm), EC 3.6.3.21
   ATP [cytosol] + H2O [cytosol] + Ornithine [periplasm] -> ADP [cytosol] + H+ [cytosol] + Ornithine [cytosol] + Phosphate [cytosol]
   Genes: PIEJJB_02958
   Rhea 29883, 29884; MetaNetX MNXR102222

99. Phosphatidate transport via ABC system (n-C12:0, periplasm)
   ATP [cytosol] + H2O [cytosol] + 1,2-didodecanoyl-sn-glycerol 3-phosphate [cytosol] -> ADP [cytosol] + H+ [cytosol] + 1,2-didodecanoyl-sn-glycerol 3-phosphate [periplasm] + Phosphate [cytosol]
   Genes: PIEJJB_00049 or PIEJJB_00310
   MetaNetX MNXR102304

100. Phosphatidate transport via ABC system (n-C14:0, periplasm)
   ATP [cytosol] + H2O [cytosol] + 1,2-ditetradecanoyl-sn-glycerol 3-phosphate [cytosol] -> ADP [cytosol] + H+ [cytosol] + 1,2-ditetradecanoyl-sn-glycerol 3-phosphate [periplasm] + Phosphate [cytosol]
   Genes: PIEJJB_00049 or PIEJJB_00310
   MetaNetX MNXR102305

101. Phosphatidate transport via ABC system (n-C14:1, periplasm)
   ATP [cytosol] + H2O [cytosol] + 1,2-ditetradec-7-enoyl-sn-glycerol 3-phosphate [cytosol] -> ADP [cytosol] + H+ [cytosol] + 1,2-ditetradec-7-enoyl-sn-glycerol 3-phosphate [periplasm] + Phosphate [cytosol]
   Genes: PIEJJB_00049 or PIEJJB_00310
   MetaNetX MNXR102306

102. Phosphatidate transport via ABC system (n-C16:0, periplasm)
   ATP [cytosol] + H2O [cytosol] + 1,2-dihexadecanoyl-sn-glycerol 3-phosphate [cytosol] -> ADP [cytosol] + H+ [cytosol] + 1,2-dihexadecanoyl-sn-glycerol 3-phosphate [periplasm] + Phosphate [cytosol]
   Genes: PIEJJB_00049 or PIEJJB_00310
   MetaNetX MNXR102307

103. Phosphatidate transport via ABC system (n-C16:1, periplasm)
   ATP [cytosol] + H2O [cytosol] + 1,2-dihexadec-9-enoyl-sn-glycerol 3-phosphate [cytosol] -> ADP [cytosol] + H+ [cytosol] + 1,2-dihexadec-9-enoyl-sn-glycerol 3-phosphate [periplasm] + Phosphate [cytosol]
   Genes: PIEJJB_00049 or PIEJJB_00310
   MetaNetX MNXR102308

104. Phosphatidate transport via ABC system (n-C18:0, periplasm)
   ATP [cytosol] + H2O [cytosol] + 1,2-dioctadecanoyl-sn-glycerol 3-phosphate [cytosol] -> ADP [cytosol] + H+ [cytosol] + 1,2-dioctadecanoyl-sn-glycerol 3-phosphate [periplasm] + Phosphate [cytosol]
   Genes: PIEJJB_00049 or PIEJJB_00310
   MetaNetX MNXR102309

105. Phosphatidate transport via ABC system (n-C18:1, periplasm)
   ATP [cytosol] + H2O [cytosol] + 1,2-dioctadec-11-enoyl-sn-glycerol 3-phosphate [cytosol] -> ADP [cytosol] + H+ [cytosol] + 1,2-dioctadec-11-enoyl-sn-glycerol 3-phosphate [periplasm] + Phosphate [cytosol]
   Genes: PIEJJB_00049 or PIEJJB_00310
   MetaNetX MNXR102310

106. Phosphatidylethanolamine transport via ABC system (n-C12:0, periplasm)
   ATP [cytosol] + H2O [cytosol] + Phosphatidylethanolamine (didodecanoyl, n-C12:0) [cytosol] -> ADP [cytosol] + H+ [cytosol] + Phosphatidylethanolamine (didodecanoyl, n-C12:0) [periplasm] + Phosphate [cytosol]
   Genes: PIEJJB_00049 or PIEJJB_00310
   MetaNetX MNXR102441

107. Phosphatidylethanolamine transport via ABC system (n-C14:1, periplasm)
   ATP [cytosol] + H2O [cytosol] + Phosphatidylethanolamine (ditetradec-7-enoyl, n-C14:1) [cytosol] -> ADP [cytosol] + H+ [cytosol] + Phosphatidylethanolamine (ditetradec-7-enoyl, n-C14:1) [periplasm] + Phosphate [cytosol]
   Genes: PIEJJB_00049 or PIEJJB_00310
   MetaNetX MNXR102443

108. Phosphatidylethanolamine transport via ABC system (n-C16:0, periplasm)
   ATP [cytosol] + H2O [cytosol] + Phosphatidylethanolamine (dihexadecanoyl, n-C16:0) [cytosol] -> ADP [cytosol] + H+ [cytosol] + Phosphatidylethanolamine (dihexadecanoyl, n-C16:0) [periplasm] + Phosphate [cytosol]
   Genes: PIEJJB_00049 or PIEJJB_00310
   MetaNetX MNXR102444

109. Phosphatidylethanolamine transport via ABC system (n-C16:1, periplasm)
   ATP [cytosol] + H2O [cytosol] + Phosphatidylethanolamine (dihexadec-9enoyl, n-C16:1) [cytosol] -> ADP [cytosol] + H+ [cytosol] + Phosphatidylethanolamine (dihexadec-9enoyl, n-C16:1) [periplasm] + Phosphate [cytosol]
   Genes: PIEJJB_00049 or PIEJJB_00310
   MetaNetX MNXR102445

110. Phosphatidylethanolamine transport via ABC system (n-C18:0, periplasm)
   ATP [cytosol] + H2O [cytosol] + Phosphatidylethanolamine (dioctadecanoyl, n-C18:0) [cytosol] -> ADP [cytosol] + H+ [cytosol] + Phosphatidylethanolamine (dioctadecanoyl, n-C18:0) [periplasm] + Phosphate [cytosol]
   Genes: PIEJJB_00049 or PIEJJB_00310
   MetaNetX MNXR102450

111. Phosphatidylethanolamine transport via ABC system (n-C18:1, periplasm)
   ATP [cytosol] + H2O [cytosol] + Phosphatidylethanolamine (dioctadec-11-enoyl, n-C18:1) [cytosol] -> ADP [cytosol] + H+ [cytosol] + Phosphatidylethanolamine (dioctadec-11-enoyl, n-C18:1) [periplasm] + Phosphate [cytosol]
   Genes: PIEJJB_00049 or PIEJJB_00310
   MetaNetX MNXR102459

112. Phosphatidylglycerol transport via ABC system (n-C12:0, periplasm)
   ATP [cytosol] + H2O [cytosol] + Phosphatidylglycerol (didodecanoyl, n-C12:0) [cytosol] -> ADP [cytosol] + H+ [cytosol] + Phosphatidylglycerol (didodecanoyl, n-C12:0) [periplasm] + Phosphate [cytosol]
   Genes: PIEJJB_00049 or PIEJJB_00310
   MetaNetX MNXR102516

113. Phosphatidylglycerol transport via ABC system (n-C14:0, periplasm)
   ATP [cytosol] + H2O [cytosol] + Phosphatidylglycerol (ditetradecanoyl, n-C14:0) [cytosol] -> ADP [cytosol] + H+ [cytosol] + Phosphatidylglycerol (ditetradecanoyl, n-C14:0) [periplasm] + Phosphate [cytosol]
   Genes: PIEJJB_00049 or PIEJJB_00310
   MetaNetX MNXR102517

114. Phosphatidylglycerol transport via ABC system (n-C14:1, periplasm)
   ATP [cytosol] + H2O [cytosol] + Phosphatidylglycerol (ditetradec-7-enoyl, n-C14:1) [cytosol] -> ADP [cytosol] + H+ [cytosol] + Phosphatidylglycerol (ditetradec-7-enoyl, n-C14:1) [periplasm] + Phosphate [cytosol]
   Genes: PIEJJB_00049 or PIEJJB_00310
   MetaNetX MNXR102518

115. Phosphatidylglycerol transport via ABC system (n-C16:0, periplasm)
   ATP [cytosol] + H2O [cytosol] + Phosphatidylglycerol (dihexadecanoyl, n-C16:0) [cytosol] -> ADP [cytosol] + H+ [cytosol] + Phosphatidylglycerol (dihexadecanoyl, n-C16:0) [periplasm] + Phosphate [cytosol]
   Genes: PIEJJB_00049 or PIEJJB_00310
   MetaNetX MNXR102519

116. Phosphatidylglycerol transport via ABC system (n-C16:1, periplasm)
   ATP [cytosol] + H2O [cytosol] + Phosphatidylglycerol (dihexadec-9-enoyl, n-C16:1) [cytosol] -> ADP [cytosol] + H+ [cytosol] + Phosphatidylglycerol (dihexadec-9-enoyl, n-C16:1) [periplasm] + Phosphate [cytosol]
   Genes: PIEJJB_00049 or PIEJJB_00310
   MetaNetX MNXR102520

117. Phosphatidylglycerol transport via ABC system (n-C18:0, periplasm)
   ATP [cytosol] + H2O [cytosol] + Phosphatidylglycerol (dioctadecanoyl, n-C18:0) [cytosol] -> ADP [cytosol] + H+ [cytosol] + Phosphatidylglycerol (dioctadecanoyl, n-C18:0) [periplasm] + Phosphate [cytosol]
   Genes: PIEJJB_00049 or PIEJJB_00310
   MetaNetX MNXR102521

118. Phosphatidylglycerol transport via ABC system (n-C18:1, periplasm)
   ATP [cytosol] + H2O [cytosol] + Phosphatidylglycerol (dioctadec-11-enoyl, n-C18:1) [cytosol] -> ADP [cytosol] + H+ [cytosol] + Phosphatidylglycerol (dioctadec-11-enoyl, n-C18:1) [periplasm] + Phosphate [cytosol]
   Genes: PIEJJB_00049 or PIEJJB_00310
   MetaNetX MNXR102524

119. Phosphatidylglycerophosphate transport via ABC system (n-C12:0, periplasm)
   ATP [cytosol] + H2O [cytosol] + Phosphatidylglycerophosphate (didodecanoyl, n-C12:0) [cytosol] -> ADP [cytosol] + H+ [cytosol] + Phosphatidylglycerophosphate (didodecanoyl, n-C12:0) [periplasm] + Phosphate [cytosol]
   Genes: PIEJJB_00049 or PIEJJB_00310
   MetaNetX MNXR102550

120. Phosphatidylglycerophosphate transport via ABC system (n-C14:0, periplasm)
   ATP [cytosol] + H2O [cytosol] + Phosphatidylglycerophosphate (ditetradecanoyl, n-C14:0) [cytosol] -> ADP [cytosol] + H+ [cytosol] + Phosphatidylglycerophosphate (ditetradecanoyl, n-C14:0) [periplasm] + Phosphate [cytosol]
   Genes: PIEJJB_00049 or PIEJJB_00310
   MetaNetX MNXR102551

121. Phosphatidylglycerophosphate transport via ABC system (n-C14:1, periplasm)
   ATP [cytosol] + H2O [cytosol] + Phosphatidylglycerophosphate (ditetradec-7-enoyl, n-C14:1) [cytosol] -> ADP [cytosol] + H+ [cytosol] + Phosphatidylglycerophosphate (ditetradec-7-enoyl, n-C14:1) [periplasm] + Phosphate [cytosol]
   Genes: PIEJJB_00049 or PIEJJB_00310
   MetaNetX MNXR102552

122. Phosphatidylglycerophosphate transport via ABC system (n-C16:0, periplasm)
   ATP [cytosol] + H2O [cytosol] + Phosphatidylglycerophosphate (dihexadecanoyl, n-C16:0) [cytosol] -> ADP [cytosol] + H+ [cytosol] + Phosphatidylglycerophosphate (dihexadecanoyl, n-C16:0) [periplasm] + Phosphate [cytosol]
   Genes: PIEJJB_00049 or PIEJJB_00310
   MetaNetX MNXR102553

123. Phosphatidylglycerophosphate transport via ABC system (n-C16:1, periplasm)
   ATP [cytosol] + H2O [cytosol] + Phosphatidylglycerophosphate (dihexadec-9-enoyl, n-C16:1) [cytosol] -> ADP [cytosol] + H+ [cytosol] + Phosphatidylglycerophosphate (dihexadec-9-enoyl, n-C16:1) [periplasm] + Phosphate [cytosol]
   Genes: PIEJJB_00049 or PIEJJB_00310
   MetaNetX MNXR102554

124. Phosphatidylglycerophosphate transport via ABC system (n-C18:0, periplasm)
   ATP [cytosol] + H2O [cytosol] + Phosphatidylglycerophosphate (dioctadecanoyl, n-C18:0) [cytosol] -> ADP [cytosol] + H+ [cytosol] + Phosphatidylglycerophosphate (dioctadecanoyl, n-C18:0) [periplasm] + Phosphate [cytosol]
   Genes: PIEJJB_00049 or PIEJJB_00310
   MetaNetX MNXR102555

125. Phosphatidylglycerophosphate transport via ABC system (n-C18:1, periplasm)
   ATP [cytosol] + H2O [cytosol] + Phosphatidylglycerophosphate (dioctadec-11-enoyl, n-C18:1) [cytosol] -> ADP [cytosol] + H+ [cytosol] + Phosphatidylglycerophosphate (dioctadec-11-enoyl, n-C18:1) [periplasm] + Phosphate [cytosol]
   Genes: PIEJJB_00049 or PIEJJB_00310
   MetaNetX MNXR102558

126. Protoheme transport via ABC system (periplasm), EC 3.6.3.41
   ATP [cytosol] + H2O [cytosol] + Protoheme [cytosol] -> ADP [cytosol] + H+ [cytosol] + Protoheme [periplasm] + Phosphate [cytosol]
   Genes: PIEJJB_00712 or PIEJJB_03441
   Rhea 19261, 19262; MetaNetX MNXR102624

127. Inorganic diphosphatase (one proton translocation) (periplasm), EC 3.6.1.1
   H2O [cytosol] + Diphosphate [cytosol] -> H+ [periplasm] + 2 Phosphate [cytosol]
   Genes: PIEJJB_00770
   Rhea 24576, 24577; KEGG R00004; MetaNetX MNXR100808

128. Na+/Propionate symporter (periplasm)
   Sodium [periplasm] + Propionate (n-C3:0) [periplasm] -> Sodium [cytosol] + Propionate (n-C3:0) [cytosol]
   MetaNetX MNXR103093

129. L-Prolinylglycine (Pro-Gly) transport via ABC system (periplasm)
   ATP [cytosol] + H2O [cytosol] + L-Prolinylglycine [periplasm] -> ADP [cytosol] + H+ [cytosol] + Phosphate [cytosol] + L-Prolinylglycine [cytosol]
   Genes: (PIEJJB_00143 and PIEJJB_00563) or (PIEJJB_00561 and PIEJJB_00562) or (PIEJJB_00143 and PIEJJB_00562 and PIEJJB_00563)
   MetaNetX MNXR103190

130. L-proline transport via ABC system (periplasm)
   ATP [cytosol] + H2O [cytosol] + L-Proline [periplasm] -> ADP [cytosol] + H+ [cytosol] + Phosphate [cytosol] + L-Proline [cytosol]
   Genes: PIEJJB_03604 or PIEJJB_03789 or (PIEJJB_03603 and PIEJJB_03604) or (PIEJJB_00570 and PIEJJB_00571 and PIEJJB_00572 and PIEJJB_00573 and PIEJJB_00574)
   Rhea 29815, 29816; MetaNetX MNXR103210

131. Putrescine transport via ABC system (periplasm), EC 3.6.3.31
   ATP [cytosol] + H2O [cytosol] + Putrescine [periplasm] -> ADP [cytosol] + H+ [cytosol] + Phosphate [cytosol] + Putrescine [cytosol]
   Genes: PIEJJB_03733 or (PIEJJB_01899 and PIEJJB_03734) or (PIEJJB_03733 and PIEJJB_03734) or (PIEJJB_01899 and PIEJJB_03732 and PIEJJB_03734) or (PIEJJB_03732 and PIEJJB_03733 and PIEJJB_03735)
   Rhea 29995, 29996; MetaNetX MNXR103338

132. Pyruvate reversible transport via proton symport (periplasm)
   H+ [periplasm] + Pyruvate [periplasm] -> H+ [cytosol] + Pyruvate [cytosol]
   MetaNetX MNXR103385

133. P methyltoluene passive diffusion
   P-methyltoluene [periplasm] -> P-methyltoluene [cytosol]
   MetaNetX MNXR103388

134. Quinate transport (periplasm)
   Quinate [periplasm] <-> Quinate [cytosol]
   Rhea 35195, 35196; MetaNetX MNXR103397

135. Quinateproton symport transport
   H+ [periplasm] + Quinate [periplasm] -> H+ [cytosol] + Quinate [cytosol]
   Genes: PIEJJB_00512
   MetaNetX MNXR103399

136. D-ribose transport via ABC system (periplasm), EC 3.6.3.17
   ATP [cytosol] + H2O [cytosol] + D-Ribose [periplasm] -> ADP [cytosol] + H+ [cytosol] + Phosphate [cytosol] + D-Ribose [cytosol]
   Genes: PIEJJB_02731 or PIEJJB_03361 or (PIEJJB_02890 and PIEJJB_02891) or (PIEJJB_00736 and PIEJJB_02730 and PIEJJB_03227) or (PIEJJB_02730 and PIEJJB_02817 and PIEJJB_03231) or (PIEJJB_02889 and PIEJJB_02890 and PIEJJB_02891) or (PIEJJB_02889 and PIEJJB_02891 and PIEJJB_02892) or (PIEJJB_02889 and PIEJJB_02890 and PIEJJB_02891 and PIEJJB_02892)
   Rhea 29903, 29904; MetaNetX MNXR104034

137. Salmochelin S4 transport via ABC system periplasm
   ATP [cytosol] + H2O [cytosol] + Salmochelin-S4 [cytosol] -> ADP [cytosol] + H+ [cytosol] + Phosphate [cytosol] + Salmochelin-S4 [periplasm]
   Genes: PIEJJB_00466
   MetaNetX MNXR104260

138. Shikimate transport in via proton symport (periplasm)
   H+ [periplasm] + Shikimate [periplasm] -> H+ [cytosol] + Shikimate [cytosol]
   Genes: PIEJJB_00512
   Rhea 28971, 28972; MetaNetX MNXR104393

139. Sulfite transport via ABC system (periplasm)
   ATP [cytosol] + H2O [cytosol] + Sulfite [periplasm] -> ADP [cytosol] + H+ [cytosol] + Phosphate [cytosol] + Sulfite [cytosol]
   Genes: PIEJJB_01674
   MetaNetX MNXR104458

140. Sucrose transport via PEP:Pyr  (periplasm)
   Phosphoenolpyruvate [cytosol] + Sucrose [periplasm] -> Pyruvate [cytosol] + Sucrose 6-phosphate [cytosol]
   Genes: PIEJJB_00134 and PIEJJB_01925 and PIEJJB_03262
   MetaNetX MNXR104643

141. Sulfoacetate transport via ABC system (periplasm)
   ATP [cytosol] + H2O [cytosol] + Sulfoacetate [periplasm] -> ADP [cytosol] + H+ [cytosol] + Phosphate [cytosol] + Sulfoacetate [cytosol]
   Genes: PIEJJB_03749 or PIEJJB_03750 or (PIEJJB_03646 and PIEJJB_03749) or (PIEJJB_03750 and PIEJJB_03751) or (PIEJJB_00034 and PIEJJB_03644 and PIEJJB_03645) or (PIEJJB_00034 and PIEJJB_03644 and PIEJJB_03749) or (PIEJJB_00384 and PIEJJB_00385 and PIEJJB_00386) or (PIEJJB_03644 and PIEJJB_03646 and PIEJJB_03749)
   MetaNetX MNXR104645

142. D Tagatose transport via PEPPyr PTS periplasm
   Phosphoenolpyruvate [cytosol] + D-Tagatose [periplasm] -> Pyruvate [cytosol] + D-Tagatose-1-phosphate [cytosol]
   Genes: PIEJJB_00134 and PIEJJB_01927
   MetaNetX MNXR104711

143. Taurine transport via ABC system (periplasm), EC 3.6.3.36
   ATP [cytosol] + H2O [cytosol] + Taurine [periplasm] -> ADP [cytosol] + H+ [cytosol] + Phosphate [cytosol] + Taurine [cytosol]
   Genes: PIEJJB_03750 or (PIEJJB_03045 and PIEJJB_03750) or (PIEJJB_03750 and PIEJJB_03751) or (PIEJJB_00034 and PIEJJB_03644 and PIEJJB_03645) or (PIEJJB_00384 and PIEJJB_00385 and PIEJJB_00386)
   Rhea 14613, 14614; MetaNetX MNXR104732

144. Thiocyanate transport via diffusion  periplasm to periplasm
   Thiocyanate [periplasm] <-> Thiocyanate [cytosol]
   Genes: none (spontaneous)

145. Trinitrotoluene transport via diffusion  periplasm to cytosol  irreversible
   2 4 6 Trinitrotoluene [periplasm] -> 2 4 6 Trinitrotoluene [cytosol]

146. Toluene transport via diffusion
   Toluene [periplasm] -> Toluene [cytosol]
   MetaNetX MNXR104917

147. Trehalose transport via PEP:Pyr PTS (periplasm), EC 2.7.1.69
   Phosphoenolpyruvate [cytosol] + Trehalose [periplasm] -> Pyruvate [cytosol] + Alpha,alpha'-Trehalose 6-phosphate [cytosol]
   Genes: (PIEJJB_01925 and PIEJJB_03628) or (PIEJJB_00134 and PIEJJB_01925 and PIEJJB_03262)
   MetaNetX MNXR104931

148. Tetracycline transport
   H+ [periplasm] + Tetracycline [periplasm] -> H+ [cytosol] + Tetracycline [cytosol]

149. Uracil transport in via proton symport (periplasm)
   H+ [periplasm] + Uracil [periplasm] -> H+ [cytosol] + Uracil [cytosol]
   Genes: PIEJJB_01740
   Rhea 29239, 29240; MetaNetX MNXR105148

150. Urea transport via facilitate diffusion (periplasm)
   Urea [periplasm] <-> Urea [cytosol]
   Rhea 32799, 32800; MetaNetX MNXR105156

151. Vanillateproton symport transport
   H+ [periplasm] + Vanillate [periplasm] -> H+ [cytosol] + Vanillate [cytosol]
   Genes: PIEJJB_02039
   MetaNetX MNXR105192

152. D-xylose transport via ABC system (periplasm)
   ATP [cytosol] + H2O [cytosol] + D-Xylose [periplasm] -> ADP [cytosol] + H+ [cytosol] + Phosphate [cytosol] + D-Xylose [cytosol]
   Genes: PIEJJB_01364 and PIEJJB_01365 and PIEJJB_02888
   Rhea 29899, 29900; MetaNetX MNXR105268

153. L-arabinose transport via ABC system (periplasm), EC 3.6.3.17
   L-Arabinose [periplasm] + ATP [cytosol] + H2O [cytosol] -> ADP [cytosol] + L-Arabinose [cytosol] + H+ [cytosol] + Phosphate [cytosol]
   Genes: PIEJJB_02731 or PIEJJB_03227
   MetaNetX MNXR95935

154. L-arabinose transport via proton antiport (periplasm)
   L-Arabinose [cytosol] + H+ [periplasm] -> L-Arabinose [periplasm] + H+ [cytosol]
   Genes: PIEJJB_00802
   MetaNetX MNXR95937

155. Arsenate reversible transport via symport (periplasm)
   Arsenate [periplasm] + H+ [periplasm] -> Arsenate [cytosol] + H+ [cytosol]
   Genes: PIEJJB_02825
   MetaNetX MNXR96074

156. Arsenate transporter via sodium antiport (periplasm)
   Arsenate [cytosol] + Sodium [periplasm] -> Arsenate [periplasm] + Sodium [cytosol]
   Genes: PIEJJB_01989
   MetaNetX MNXR96075

157. Cadmium (Cd+2) transport out via proton antiport (periplasm)
   Cadmium [cytosol] + H+ [periplasm] + Potassium [periplasm] -> Cadmium [periplasm] + H+ [cytosol] + Potassium [cytosol]
   Genes: PIEJJB_01557
   MetaNetX MNXR96498

158. Ammonium transport out via K+ antiport (periplasm)
   Potassium [cytosol] + Ammonium [periplasm] -> Potassium [periplasm] + Ammonium [cytosol]
   Genes: PIEJJB_01920
   MetaNetX MNXR101952

159. Cobalt transport out via proton antiporter (periplasm)
   Co2+ [cytosol] + H+ [periplasm] + Potassium [periplasm] -> Co2+ [periplasm] + H+ [cytosol] + Potassium [cytosol]
   Genes: PIEJJB_01557
   MetaNetX MNXR96822

160. Nickel transport out via antiport (periplasm)
   H+ [periplasm] + Potassium [periplasm] + Nickel [cytosol] -> H+ [cytosol] + Potassium [cytosol] + Nickel [periplasm]
   Genes: PIEJJB_01557
   MetaNetX MNXR101957

161. Zinc transport out via antiport (periplasm)
   H+ [periplasm] + Potassium [periplasm] + Zinc [cytosol] -> H+ [cytosol] + Potassium [cytosol] + Zinc [periplasm]
   Genes: PIEJJB_01557
   MetaNetX MNXR105279

162. Choline transport via ABC system (periplasm)
   ATP [cytosol] + Choline [periplasm] + H2O [cytosol] -> ADP [cytosol] + Choline [cytosol] + H+ [cytosol] + Phosphate [cytosol]
   Genes: PIEJJB_03604 or (PIEJJB_03603 and PIEJJB_03604)
   Rhea 38715, 38716; MetaNetX MNXR96691

163. Choline transport via proton antiport (periplasm)
   Choline [cytosol] + H+ [periplasm] -> Choline [periplasm] + H+ [cytosol]
   Genes: PIEJJB_01877

164. L-cysteine uptake via ABC system (periplasm), EC 3.6.3.21
   ATP [cytosol] + L-Cysteine [periplasm] + H2O [cytosol] -> ADP [cytosol] + L-Cysteine [cytosol] + H+ [cytosol] + Phosphate [cytosol]
   Genes: (PIEJJB_02959 and PIEJJB_03665 and PIEJJB_03667) or (PIEJJB_02960 and PIEJJB_03665 and PIEJJB_03787)
   Rhea 29783, 29784; MetaNetX MNXR97025

165. L-cysteine export via facilitated transport
   L-Cysteine [cytosol] -> L-Cysteine [periplasm]
   Genes: PIEJJB_01068 or PIEJJB_01347
   Rhea 29655, 29656; MetaNetX MNXR97029

166. D-arabinose transport via ABC system (periplasm)
   D Arabinose [periplasm] + ATP [cytosol] + H2O [cytosol] -> ADP [cytosol] + D Arabinose [cytosol] + H+ [cytosol] + Phosphate [cytosol]
   Genes: PIEJJB_02731 or PIEJJB_03227
   MetaNetX MNXR95934

167. D-arabinose transport via proton antiport (periplasm)
   D Arabinose [cytosol] + H+ [periplasm] -> D Arabinose [periplasm] + H+ [cytosol]
   Genes: PIEJJB_00802
   MetaNetX MNXR97149

168. Glycine betaine transport via ABC system (periplasm)
   ATP [cytosol] + Glycine betaine [periplasm] + H2O [cytosol] -> ADP [cytosol] + Glycine betaine [cytosol] + H+ [cytosol] + Phosphate [cytosol]
   Genes: PIEJJB_03604 or (PIEJJB_03603 and PIEJJB_03604)
   Rhea 32783, 32784; MetaNetX MNXR100314

169. Glycine betaine transport via proton antiport (periplasm)
   Glycine betaine [cytosol] + H+ [periplasm] -> Glycine betaine [periplasm] + H+ [cytosol]
   Genes: PIEJJB_01877

170. Glutathione export via ABC system (cytoplasm to periplasm)
   ATP [cytosol] + Reduced glutathione [cytosol] + H2O [cytosol] -> ADP [cytosol] + Reduced glutathione [periplasm] + H+ [cytosol] + Phosphate [cytosol]
   Rhea 29787, 29788; MetaNetX MNXR100447

171. Reduced glutathione via ABC system (periplasm)
   ATP [cytosol] + Reduced glutathione [periplasm] + H2O [cytosol] -> ADP [cytosol] + Reduced glutathione [cytosol] + H+ [cytosol] + Phosphate [cytosol]
   Genes: PIEJJB_00561 and PIEJJB_01062
   Rhea 29787, 29788; MetaNetX MNXR100448

172. L-isoleucine transport via ABC system (periplasm)
   ATP [cytosol] + H2O [cytosol] + L-Isoleucine [periplasm] -> ADP [cytosol] + H+ [cytosol] + L-Isoleucine [cytosol] + Phosphate [cytosol]
   Genes: PIEJJB_02124 or PIEJJB_03789 or (PIEJJB_02124 and PIEJJB_02125) or (PIEJJB_02124 and PIEJJB_02125 and PIEJJB_02127) or (PIEJJB_02125 and PIEJJB_02126 and PIEJJB_02127)
   Rhea 29819, 29820; MetaNetX MNXR100821

173. L-isoleucine transport out via proton antiport (periplasm)
   H+ [periplasm] + L-Isoleucine [cytosol] -> H+ [cytosol] + L-Isoleucine [periplasm]
   Genes: PIEJJB_02159

174. L-leucine transport via ABC system (periplasm)
   ATP [cytosol] + H2O [cytosol] + L-Leucine [periplasm] -> ADP [cytosol] + H+ [cytosol] + L-Leucine [cytosol] + Phosphate [cytosol]
   Genes: PIEJJB_02124 or PIEJJB_03789 or (PIEJJB_02124 and PIEJJB_02125) or (PIEJJB_02124 and PIEJJB_02125 and PIEJJB_02127) or (PIEJJB_02125 and PIEJJB_02126 and PIEJJB_02127) or (PIEJJB_00570 and PIEJJB_00571 and PIEJJB_00572 and PIEJJB_00573 and PIEJJB_00574)
   Rhea 29807, 29808; MetaNetX MNXR101054

175. L-leucine transport out via proton antiport (periplasm)
   H+ [periplasm] + L-Leucine [cytosol] -> H+ [cytosol] + L-Leucine [periplasm]
   Genes: PIEJJB_02159

176. L-lysine transport via ABC system (periplasm), EC 3.6.3.21
   ATP [cytosol] + H2O [cytosol] + L-Lysine [periplasm] -> ADP [cytosol] + H+ [cytosol] + L-Lysine [cytosol] + Phosphate [cytosol]
   Genes: PIEJJB_02958 or PIEJJB_03789 or (PIEJJB_02958 and PIEJJB_03666)
   Rhea 29887, 29888; MetaNetX MNXR101265

177. L-lysine transport out via proton antiport (cytoplasm to periplasm)
   H+ [periplasm] + L-Lysine [cytosol] -> H+ [cytosol] + L-Lysine [periplasm]
   Genes: PIEJJB_02685
   MetaNetX MNXR101267

178. L-methionine transport via ABC system (periplasm)
   ATP [cytosol] + H2O [cytosol] + L-Methionine [periplasm] -> ADP [cytosol] + H+ [cytosol] + L-Methionine [cytosol] + Phosphate [cytosol]
   Genes: PIEJJB_01773 or PIEJJB_03789 or (PIEJJB_01771 and PIEJJB_03498) or (PIEJJB_01772 and PIEJJB_01773)
   Rhea 29779, 29780; MetaNetX MNXR101489

179. L-methionine tranport out via proton antiport (periplasm)
   H+ [periplasm] + L-Methionine [cytosol] -> H+ [cytosol] + L-Methionine [periplasm]
   Genes: PIEJJB_02159

180. Spermidine transport via ABC system (periplasm), EC 3.6.3.31
   ATP [cytosol] + H2O [cytosol] + Spermidine [periplasm] -> ADP [cytosol] + H+ [cytosol] + Phosphate [cytosol] + Spermidine [cytosol]
   Genes: PIEJJB_03733 or (PIEJJB_03732 and PIEJJB_03733 and PIEJJB_03735)
   Rhea 29999, 30000; MetaNetX MNXR104494

181. Spermidine transport out via proton antiport (periplasm)
   H+ [periplasm] + Spermidine [cytosol] -> H+ [cytosol] + Spermidine [periplasm]
   Genes: PIEJJB_02365
   Rhea 28735, 28736; MetaNetX MNXR104497

182. L-threonine transport via ABC system (periplasm)
   ATP [cytosol] + H2O [cytosol] + L-Threonine [periplasm] -> ADP [cytosol] + H+ [cytosol] + Phosphate [cytosol] + L-Threonine [cytosol]
   Genes: PIEJJB_02124 or (PIEJJB_02124 and PIEJJB_02125) or (PIEJJB_02124 and PIEJJB_02125 and PIEJJB_02127)
   MetaNetX MNXR104849

183. L-threonine efflux transport via proton antiport (periplasm)
   H+ [periplasm] + L-Threonine [cytosol] -> H+ [cytosol] + L-Threonine [periplasm]
   Genes: PIEJJB_02002 or PIEJJB_02536
   Rhea 28995, 28996; MetaNetX MNXR104851

184. L-valine transport via ABC system (periplasm)
   ATP [cytosol] + H2O [cytosol] + L-Valine [periplasm] -> ADP [cytosol] + H+ [cytosol] + Phosphate [cytosol] + L-Valine [cytosol]
   Genes: PIEJJB_02124 or PIEJJB_03789 or (PIEJJB_02124 and PIEJJB_02125) or (PIEJJB_02124 and PIEJJB_02125 and PIEJJB_02127) or (PIEJJB_02125 and PIEJJB_02126 and PIEJJB_02127)
   Rhea 29803, 29804; MetaNetX MNXR105187

185. L-valine transport out via proton antiport (periplasm)
   H+ [periplasm] + L-Valine [cytosol] -> H+ [cytosol] + L-Valine [periplasm]
   Genes: PIEJJB_02159